# De Novo Triacylglycerol Biosynthesis TG(24:0/20:4(5Z,8Z,11Z,14Z)/22:5(4Z,7Z,10Z,13Z,16Z)) (SMP0020443, PW021318)

Organism: Homo sapiens
Category: Metabolic

## Description
A triglyceride (TG, triacylglycerol, TAG, or triacylglyceride) is an ester derived from glycerol and three fatty acids. Triglycerides are the main constituents of body fat in humans and other animals, as well as vegetable fat. They are also present in the blood to enable the bidirectional transference of adipose fat and blood glucose from the liver, and are a major component of human skin oils. (Wikipedia) De novo biosynthesis of triglycerides is also known as the phosphatidic acid pathway, and it is mainly associated with the liver and adipose tissue. All membrane-localized enzymes are coloured dark green in the image. First, dihydroxyacetone phosphate (or glycerone phosphate) from glycolysis is used by the cytosolic enzyme glycerol-3-phosphate dehydrogenase [NAD(+)] to synthesize sn-glycerol 3-phosphate. Second, the mitochondrial outer membrane enzyme glycerol-3-phosphate acyltransferase esterifies an acyl-group to the sn-1 position of sn-glycerol 3-phosphate to form 1-acyl-sn-glycerol 3-phosphate (lysophosphatidic acid or LPA). The next three steps are localized to the endoplasmic reticulum membrane. The enzyme 1-acyl-sn-glycerol-3-phosphate acyltransferase converts LPA into phosphatidic acid (1,2-diacyl-sn-glycerol 3-phosphate) by esterifying an acyl-group to the sn-2 position of the glycerol backbone. Next, magnesium-dependent phosphatidate phosphatase catalyzes the conversion of phosphatidic acid into diacylglycerol. Last, the enzyme diacylglycerol O-acyltransferase synthesizes triacylglycerol from diacylglycerol and a fatty acyl-CoA.

## Reactions and transport
1. NADH + Dihydroxyacetone phosphate + Hydrogen Ion => NAD + Glycerol 3-phosphate; enzyme: Glycerol-3-phosphate dehydrogenase [NAD(+)], cytoplasmic (GPD1)
2. Tetracosanoyl-CoA + Glycerol 3-phosphate => Coenzyme A + LPA(24:0/0:0); enzyme: Glycerol-3-phosphate acyltransferase 1, mitochondrial (GPAM)
3. Arachidonyl-CoA + LPA(24:0/0:0) => Coenzyme A + PA(24:0/20:4(5Z,8Z,11Z,14Z)); enzyme: 1-acyl-sn-glycerol-3-phosphate acyltransferase alpha (AGPAT1)
4. Water + PA(24:0/20:4(5Z,8Z,11Z,14Z)) => DG(24:0/20:4(5Z,8Z,11Z,14Z)/0:0) + Phosphate; enzyme: Phosphatidate phosphatase LPIN1 (LPIN1)
5. Osbondoyl-CoA + DG(24:0/20:4(5Z,8Z,11Z,14Z)/0:0) => Coenzyme A + TG(24:0/20:4(5Z,8Z,11Z,14Z)/22:5(4Z,7Z,10Z,13Z,16Z)); enzyme: Diacylglycerol O-acyltransferase 1 (DGAT1)

## Linked pathways
Glycolysis via Dihydroxyacetone phosphate

## Proteins
Glycerol-3-phosphate acyltransferase 1, mitochondrial (GPAM, Q9HCL2); Glycerol-3-phosphate dehydrogenase [NAD(+)], cytoplasmic (GPD1, P21695); 1-acyl-sn-glycerol-3-phosphate acyltransferase alpha (AGPAT1, Q99943); Diacylglycerol O-acyltransferase 1 (DGAT1, O75907); Phosphatidate phosphatase LPIN1 (LPIN1, Q14693)

## Metabolites
Arachidonyl-CoA; Coenzyme A; DG(24:0/20:4(5Z,8Z,11Z,14Z)/0:0); Dihydroxyacetone phosphate; Glycerol 3-phosphate; Hydrogen Ion; LPA(24:0/0:0); NAD; NADH; Osbondoyl-CoA; PA(24:0/20:4(5Z,8Z,11Z,14Z)); Phosphate; TG(24:0/20:4(5Z,8Z,11Z,14Z)/22:5(4Z,7Z,10Z,13Z,16Z)); Tetracosanoyl-CoA; Water

## References
PMID 18238778, PMID 21873652, PMID 16214399, PMID 8944226, PMID 24549054, PMID 7772607, PMID 14702039, PMID 17974005